blankName (QuantitativeBiology/ai-hackathon-humangem): Glycosphingolipid metabolism
Organism: Homo sapiens
25 reactions and 75 genes.

reaction | equation | compartment | EC | gene rule | PMID
MAR00787: D-Glucosyl-N-acylsphingosine glucohydrolase | glucosylceramide pool + H2O → ceramide pool + glucose | lysosome | 3.2.1.45 | GBA1 or SAPCD1 | -
MAR00794: 3beta-Hydroxyandrost-5-en-17-one 3-sulfate sulfohydrolase | dehydroepiandrosterone sulfate + H2O → dehydroepiandrosterone + H+ + sulfate | cytosol | 3.1.6.2 | STS | -
MAR00797: Sphingomyelin cholinephosphohydrolase | H2O + SM pool → ceramide pool + H+ + phosphocholine | lysosome | 3.1.4.12 | SMPD3 or SMPD2 or SMPD4 or SMPD1 or ENPP7 | -
MAR00808 | globoside + H2O → globotriaosylceramide + N-acetylgalactosamine | lysosome | 3.2.1.52 | HEXB or HEXD or HEXA | -
MAR00804 | globotriaosylceramide + H2O → galactose + LacCer pool | lysosome | 3.2.1.52 | HEXB or HEXD or HEXA | -
MAR00832 | GM1 + H2O → galactose + GM2 | lysosome | 3.2.1.23 | LCT and GLB1L and GLB1 and TMPPE | -
MAR00835 | GM2 + GM2A → GM2A-GM2 | lysosome | - | GM2A | -
MAR00836 | GM2A-GM2 + H2O → GM2A + GM3 + N-acetylgalactosamine | lysosome | 3.2.1.52 | HEXB or HEXD or HEXA | -
MAR00826 | GM3 + H2O → LacCer pool + N-acetylneuraminate | lysosome | 3.2.1.18 | NEU2 or NEU3 or NEU4 or NEU1 | -
MAR00834: Acylneuraminyl hydrolase | H2O + GM4 → D-galactosyl-N-acylsphingosine + H+ + N-acetylneuraminate | lysosome | 3.2.1.18 | NEU2 or TICRR or NEU3 or NEU4 or NEU1 | -
MAR00792: 3'-Phosphoadenylylsulfate:galactosylceramide 3'-sulfotransferase | D-galactosyl-N-acylsphingosine + PAPS → H+ + PAP + sulfatide | lysosome | 2.8.2.11 | GAL3ST1 | -
MAR00790: Sulfatide sulfohydrolase | H2O + sulfatide → D-galactosyl-N-acylsphingosine + H+ + sulfate | lysosome | 3.1.6.8 | ARSD or ARSA or ARSL | -
MAR00793 | D-galactosyl-N-acylsphingosine + H2O → ceramide pool + glucose | lysosome | 3.2.1.46 | GALC | -
MAR00914 | H2O + psychosine → galactose + sphingosine | lysosome | 3.2.1.46 | GALC | 8281145
MAR00915: 3'-Phosphoadenylylsulfate:galactosylsphingosine sulfotransferase | PAPS + psychosine ⇌ H+ + PAP + psychosine sulfate | cytosol | 2.8.2.11 | GAL3ST1 | 1330860, 1330860, 1330860, 1330860
MAR00919: UDP-alpha-D-galactose:N-acylsphingosine D-galactosyltransferase | ceramide pool + UDP-galactose → D-galactosyl-N-acylsphingosine + H+ + UDP | cytosol | 2.4.1.45 | UGT8 | 9125199, 423891, 423891, 423891, 9125199, 9125199
MAR00924 | D-galactosyl-N-acylsphingosine + UDP-galactose → digalactosylceramide + H+ + UDP | cytosol | 2.4.1.- | GLT8D1 or B4GALT7 or PIGV or PIGB or POMGNT1 or B4GALT1 or UGGT2 or GALNT7 or B4GALT2 or A4GNT or B4GALT6 or PIGZ or GLT8D2 or B4GALT4 or GCNT7 or STT3A or UGGT1 or B4GALNT3 or PIGM or OGT or GBGT1 or B3GNT7 or B4GALT5 or B4GALT3 or B3GALT2 or B3GALNT2 or STT3B or B4GALNT2 or MGAT5B or B3GNT2 or B3GALT1 or FUT9 or POFUT3 or QTGAL or B3GNT4 or B3GNT5 or B3GNT8 or B3GNT3 or FUT7 or B4GALNT4 or B3GALT5 or B3GLCT or FUT4 or POFUT4 or B3GNT6 or GLT6D1 or B3GNT9 or ALG1L2 | 7930586, 7930586, 7930586
MAR00920: UDP-alpha-D-galactose:N-acylsphingosine D-galactosyltransferase | ceramide pool + UDP-galactose → D-galactosyl-N-acylsphingosine + H+ + UDP | Golgi apparatus | 2.4.1.45 | UGT8 | 9125199, 423891, 423891, 423891, 9125199, 9125199
MAR00925 | D-galactosyl-N-acylsphingosine + UDP-galactose → digalactosylceramide + H+ + UDP | Golgi apparatus | 2.4.1.- | GLT8D1 or B4GALT7 or PIGV or PIGB or POMGNT1 or B4GALT1 or UGGT2 or GALNT7 or B4GALT2 or A4GNT or B4GALT6 or PIGZ or GLT8D2 or B4GALT4 or GCNT7 or STT3A or UGGT1 or B4GALNT3 or PIGM or OGT or GBGT1 or B3GNT7 or B4GALT5 or B4GALT3 or B3GALT2 or B3GALNT2 or STT3B or B4GALNT2 or MGAT5B or B3GNT2 or B3GALT1 or FUT9 or POFUT3 or QTGAL or B3GNT4 or B3GNT5 or B3GNT8 or B3GNT3 or FUT7 or B4GALNT4 or B3GALT5 or B3GLCT or FUT4 or POFUT4 or B3GNT6 or GLT6D1 or B3GNT9 or ALG1L2 | 7930586, 7930586, 7930586
MAR00921: UDP-alpha-D-galactose:N-acylsphingosine D-galactosyltransferase | ceramide pool + UDP-galactose → D-galactosyl-N-acylsphingosine + H+ + UDP | endoplasmic reticulum | 2.4.1.45 | UGT8 | 9125199, 423891, 423891, 423891, 9125199, 9125199
MAR00926: UDP-alpha-D-galactose:beta-D-glucosyl-(1<->1)-ceramide 4-beta-D-galactosyltransferase | glucosylceramide pool + UDP-galactose → H+ + LacCer pool + UDP | cytosol | 2.4.1.- | GLT8D1 or B4GALT7 or PIGV or PIGB or POMGNT1 or B4GALT1 or UGGT2 or GALNT7 or B4GALT2 or A4GNT or B4GALT6 or PIGZ or GLT8D2 or B4GALT4 or GCNT7 or STT3A or UGGT1 or B4GALNT3 or PIGM or OGT or GBGT1 or B3GNT7 or B4GALT5 or B4GALT3 or B3GALT2 or B3GALNT2 or STT3B or B4GALNT2 or MGAT5B or B3GNT2 or B3GALT1 or FUT9 or POFUT3 or QTGAL or B3GNT4 or B3GNT5 or B3GNT8 or B3GNT3 or FUT7 or B4GALNT4 or B3GALT5 or B3GLCT or FUT4 or POFUT4 or B3GNT6 or GLT6D1 or B3GNT9 or ALG1L2 | 11172001, 11172001, 11172001
MAR03248: N-Acylsphingosine Galactosyltransferase | UDP-galactose + ceramide pool → H+ + UDP + D-galactosyl-N-acylsphingosine | extracellular | 2.4.1.47 | - | 423891, 9125199
MAR03249: N-Acylsphingosine Galactosyltransferase | UDP-galactose + ceramide pool → H+ + UDP + D-galactosyl-N-acylsphingosine | nucleus | 2.4.1.47 | - | 423891, 9125199
MAR03251: Galactosylceramide Sulfotransferase | PAPS + psychosine → H+ + PAP + psychosine sulfate | Golgi apparatus | 2.8.2.11 | GAL3ST1 | 1330860
MAR03253: Galactosylceramide Sulfotransferase | PAPS + Galactosyl Glucosyl Ceramide → PAP + lactosylceramide sulfate | Golgi apparatus | 2.8.2.11 | GAL3ST1 | 1330860